One subsystem of Path2Models BMID000000140729, a genome-scale metabolic model of Methanococcus maripaludis (strain C6 / ATCC BAA-1332): 36 reactions and 53 genes.
The model assigns no subsystems; reactions are grouped by the KEGG pathway of their KEGG reaction, so a group may be only a fragment of its pathway. Arrows are two-way because the pipeline did not curate directions.

1. D-fructose-1,6-bisphosphate D-glyceraldehyde-3-phosphate-lyase (glycerone-phosphate-forming), EC 4.1.2.13
   D-fructofuranose 1,6-bisphosphate(4-) ⇌ D-glyceraldehyde 3-phosphate + glycerone phosphate  (intracellular)
   Genes: MmarC6_0201 or MmarC6_0634 or MmarC6_0660 or MetaCyc_GHN2_202_MONOMER or MetaCyc_GHN2_668_MONOMER
   KEGG R01068, R01070

2. D-glyceraldehyde-3-phosphate aldose-ketose-isomerase, EC 5.3.1.1
   glycerone phosphate ⇌ D-glyceraldehyde 3-phosphate  (intracellular)
   Genes: MmarC6_0200 or MetaCyc_GHN2_201_MONOMER
   KEGG R01015

3. D-glyceraldehyde-3-phosphate:NAD+ oxidoreductase (phosphorylating), EC 1.2.1.12, 1.2.1.13, 1.2.1.59
   H(+) + NADH(2-) + 3-phosphonato-D-glyceroyl phosphate(4-) ⇌ D-glyceraldehyde 3-phosphate + NAD(+) + phosphate  (intracellular)
   Genes: MmarC6_0626
   KEGG R01061

4. D-glyceraldehyde-3-phosphate:NADP+ oxidoreductase (phosphorylating), EC 1.2.1.13, 1.2.1.59
   H(+) + 3-phosphonato-D-glyceroyl phosphate(4-) + NADPH ⇌ NADP(+) + D-glyceraldehyde 3-phosphate + phosphate  (intracellular)
   Genes: MmarC6_0626 or MetaCyc_GHN2_634_MONOMER
   KEGG R01063

5. D-glyceraldehyde-3-phosphate:ferredoxin oxidoreductase, EC 1.2.7.5, 1.2.7.6
   2 H(+) + 3-phospho-D-glycerate + 2 reduced ferredoxin ⇌ 2 oxidized ferredoxin + H2O + D-glyceraldehyde 3-phosphate  (intracellular)
   Genes: MmarC6_1710
   KEGG R07159

6. D-glyceraldehyde 3-phosphate:NADP+ oxidoreductase, EC 1.2.1.9
   H2O + NADP(+) + D-glyceraldehyde 3-phosphate ⇌ 2 H(+) + 3-phospho-D-glycerate + NADPH  (intracellular)
   Genes: MmarC6_1710
   KEGG R01058

7. 2-Phospho-D-glycerate 2,3-phosphomutase, EC 5.4.2.1, 5.4.2.4
   3-phospho-D-glycerate ⇌ 2-phospho-D-glycerate  (intracellular)
   Genes: MmarC6_0840 or MmarC6_1234 or MetaCyc_GHN2_295_MONOMER or MetaCyc_GHN2_849_MONOMER or MetaCyc_GHN2_1274_MONOMER
   KEGG R01518

8. 2-phospho-D-glycerate hydro-lyase (phosphoenolpyruvate-forming), EC 4.2.1.11
   H2O + phosphoenolpyruvate ⇌ 2-phospho-D-glycerate  (intracellular)
   Genes: MmarC6_0514 or MetaCyc_GHN2_1385_MONOMER or MetaCyc_GHN2_517_MONOMER
   KEGG R00658

9. ATP:3-phospho-D-glycerate 1-phosphotransferase, EC 2.7.2.3
   3-phosphonato-D-glyceroyl phosphate(4-) + ADP ⇌ 3-phospho-D-glycerate + ATP  (intracellular)
   Genes: MmarC6_1138 or MetaCyc_GHN2_1176_MONOMER
   KEGG R01512

10. pyruvate:ferredoxin 2-oxidoreductase (CoA-acetylating), EC 1.2.7.-, 1.2.7.1
   H(+) + CO(2) + reduced ferredoxin + acetyl-CoA(4-) ⇌ CoA + oxidized ferredoxin + pyruvate  (intracellular)
   Genes: MmarC6_1167 or MmarC6_1168 or MmarC6_1169 or MmarC6_1170 or MmarC6_1341 or MetaCyc_GHN2_1206_MONOMER or MetaCyc_GHN2_1208_MONOMER or MetaCyc_GHN2_1448_MONOMER or MetaCyc_GHN2_1205_MONOMER
   KEGG R01196

11. ATP:pyruvate 2-O-phosphotransferase, EC 2.7.1.40
   pyruvate + ATP ⇌ H(+) + ADP + phosphoenolpyruvate  (intracellular)
   Genes: MmarC6_1065 or MmarC6_0670 or MmarC6_1573 or MetaCyc_GHN2_1100_MONOMER
   KEGG R00200

12. ATP:oxaloacetate carboxy-lyase (transphosphorylating;phosphoenolpyruvate-forming), EC 4.1.1.49
   CO(2) + ADP + phosphoenolpyruvate ⇌ ATP + oxaloacetate  (intracellular)
   KEGG R00341

13. pyruvate:thiamin diphosphate acetaldehydetransferase (decarboxylating), EC 1.2.4.1, 2.2.1.6, 4.1.1.1
   H(+) + H(+) + pyruvate + Thiamine diphosphate ⇌ CO(2) + 2-Hydroxyethyl-ThPP  (intracellular)
   Genes: MmarC6_0238 or MmarC6_0239 or MmarC6_0810 or MmarC6_1341 or MmarC6_1167 or MmarC6_1168 or MmarC6_1169 or MmarC6_1170
   KEGG R00014

14. R03270, EC 1.2.4.1
   H(+) + [Dihydrolipoyllysine-residue acetyltransferase] S-acetyldihydrolipoyllysine + Thiamine diphosphate ⇌ 2-Hydroxyethyl-ThPP + Enzyme N6-(lipoyl)lysine  (intracellular)
   Genes: MmarC6_1341 or MmarC6_1167 or MmarC6_1168 or MmarC6_1169 or MmarC6_1170
   KEGG R03270

15. enzyme N6-(dihydrolipoyl)lysine:NAD+ oxidoreductase, EC 1.8.1.4
   H(+) + NADH(2-) + Enzyme N6-(lipoyl)lysine ⇌ dihydrolipoylprotein + NAD(+)  (intracellular)
   Genes: MmarC6_1341 or MmarC6_0645 or MmarC6_0646 or MmarC6_0946 or MmarC6_0984 or MmarC6_1357 or MmarC6_1358 or MmarC6_1167 or MmarC6_1168 or MmarC6_1169 or MmarC6_1170
   KEGG R07618

16. acetyl-CoA:enzyme N6-(dihydrolipoyl)lysine S-acetyltransferase, EC 2.3.1.12
   dihydrolipoylprotein + acetyl-CoA(4-) ⇌ CoA + [Dihydrolipoyllysine-residue acetyltransferase] S-acetyldihydrolipoyllysine  (intracellular)
   Genes: MmarC6_1341 or MmarC6_1167 or MmarC6_1168 or MmarC6_1169 or MmarC6_1170
   KEGG R02569

17. (S)-Lactate:NAD+ oxidoreductase, EC 1.1.1.27
   H(+) + NADH(2-) + pyruvate ⇌ (S)-lactate + NAD(+)  (intracellular)
   Genes: MetaCyc_GHN2_1580_MONOMER
   KEGG R00703

18. Acetaldehyde:NAD+ oxidoreductase, EC 1.17.1.4, 1.2.1.18, 1.2.1.19, 1.2.1.21, 1.2.1.22, 1.2.1.24, 1.2.1.28, 1.2.1.3, 1.2.1.31, 1.2.1.32, 1.2.1.36, 1.2.1.39, 1.2.1.41, 1.2.1.46, 1.2.1.47, 1.2.1.48, 1.2.1.5, 1.2.1.69, 1.2.1.8, 1.5.1.12
   H2O + acetaldehyde + NAD(+) ⇌ 2 H(+) + NADH(2-) + acetate  (intracellular)
   Genes: MetaCyc_GHN2_1226_MONOMER
   KEGG R00710

19. Acetate:CoA ligase (AMP-forming), EC 6.2.1.1
   diphosphate(3-) + AMP + acetyl-CoA(4-) ⇌ CoA + acetate + ATP  (intracellular)
   Genes: MmarC6_0802 or MmarC6_1399 or MetaCyc_GHN2_811_MONOMER
   KEGG R00235

20. Acetate:CoA ligase (ADP-forming), EC 6.2.1.13
   CoA + acetate + ATP ⇌ acetyl-CoA(4-) + ADP + phosphate  (intracellular)
   Genes: MmarC6_0802 or MmarC6_1399 or MetaCyc_GHN2_708_MONOMER
   KEGG R00229

21. ethanol:NAD+ oxidoreductase, EC 1.1.1.1, 1.1.1.6, 1.1.1.71, 1.1.1.78
   H(+) + NADH(2-) + acetaldehyde ⇌ ethanol + NAD(+)  (intracellular)
   Genes: MetaCyc_GHN2_1226_MONOMER
   KEGG R00754

22. D-Fructose-1,6-bisphosphate 1-phosphohydrolase, EC 3.1.3.11
   H2O + D-fructofuranose 1,6-bisphosphate(4-) ⇌ beta-D-fructofuranose 6-phosphate(2-) + phosphate  (intracellular)
   Genes: MmarC6_0634 or MmarC6_1378
   KEGG R00762, R04780

23. alpha-D-Glucose 6-phosphate ketol-isomerase, EC 5.3.1.9
   beta-D-fructofuranose 6-phosphate(2-) ⇌ alpha-D-glucose 6-phosphate(2-)  (intracellular)
   Genes: MmarC6_1379 or MetaCyc_GHN2_1422_MONOMER
   KEGG R02740

24. alpha-D-Glucose 6-phosphate ketol-isomerase, EC 5.1.3.15, 5.3.1.9
   alpha-D-glucose 6-phosphate(2-) ⇌ beta-D-glucose 6-phosphate(2-)  (intracellular)
   Genes: MmarC6_1379
   KEGG R02739

25. D-glucose-6-phosphate aldose-ketose-isomerase, EC 5.3.1.9
   beta-D-fructofuranose 6-phosphate(2-) ⇌ beta-D-glucose 6-phosphate(2-)  (intracellular)
   Genes: MmarC6_1379 or MetaCyc_GHN2_1422_MONOMER
   KEGG R00771, R03321

26. ADP:D-glucose 6-phosphotransferase, EC 2.7.1.147
   H(+) + AMP + beta-D-glucose 6-phosphate(2-) ⇌ beta-D-glucose + ADP  (intracellular)
   Genes: MmarC6_1378 or MetaCyc_GHN2_1421_MONOMER
   KEGG R09086

27. ATP:beta-D-glucose 6-phosphotransferase, EC 2.7.1.1, 2.7.1.2
   H(+) + beta-D-glucose 6-phosphate(2-) + ADP ⇌ beta-D-glucose + ATP  (intracellular)
   Genes: MmarC6_1378
   KEGG R01600

28. Polyphosphate:D-glucose 6-phosphotransferase, EC 2.7.1.63
   beta-D-glucose + an oligophosphate ⇌ an oligophosphate + beta-D-glucose 6-phosphate(2-)  (intracellular)
   Genes: MmarC6_1378
   KEGG R02187

29. Polyphosphate:D-glucose 6-phosphotransferase, EC 2.7.1.63
   an oligophosphate + alpha-D-glucose ⇌ an oligophosphate + alpha-D-glucose 6-phosphate(2-)  (intracellular)
   Genes: MmarC6_1378
   KEGG R02189

30. ADP:D-glucose 6-phosphotransferase, EC 2.7.1.147
   H(+) + AMP + alpha-D-glucose 6-phosphate(2-) ⇌ ADP + alpha-D-glucose  (intracellular)
   Genes: MmarC6_1378
   KEGG R09085

31. ATP:alpha-D-glucose 6-phosphotransferase, EC 2.7.1.1, 2.7.1.2
   H(+) + alpha-D-glucose 6-phosphate(2-) + ADP ⇌ ATP + alpha-D-glucose  (intracellular)
   Genes: MmarC6_1378
   KEGG R01786

32. alpha-D-Glucose 6-phosphate phosphohydrolase, EC 3.1.3.9
   H2O + alpha-D-glucose 6-phosphate(2-) ⇌ phosphate + alpha-D-glucose  (intracellular)
   Genes: MmarC6_1378
   KEGG R01788

33. D-glucose 1-epimerase, EC 5.1.3.3
   beta-D-glucose ⇌ alpha-D-glucose  (intracellular)
   KEGG R01602

34. alpha-D-Glucose 1-phosphate 1,6-phosphomutase, EC 5.4.2.10, 5.4.2.2, 5.4.2.5, 5.4.2.6, 5.4.2.8
   alpha-D-glucose 6-phosphate(2-) ⇌ alpha-D-glucose 1-phosphate(2-)  (intracellular)
   Genes: MetaCyc_GHN2_1628_MONOMER
   KEGG R00959

35. ADP:D-fructose-6-phosphate 1-phosphotransferase, EC 2.7.1.146
   H(+) + AMP + D-fructofuranose 1,6-bisphosphate(4-) ⇌ ADP + beta-D-fructofuranose 6-phosphate(2-)  (intracellular)
   Genes: MmarC6_1378 or MmarC6_0634 or MetaCyc_GHN2_1421_MONOMER
   KEGG R05805, R09084

36. ATP:D-fructose-6-phosphate 1-phosphotransferase, EC 2.7.1.11
   H(+) + D-fructofuranose 1,6-bisphosphate(4-) + ADP ⇌ ATP + beta-D-fructofuranose 6-phosphate(2-)  (intracellular)
   Genes: MmarC6_0634 or MmarC6_1378
   KEGG R00756, R04779

Subsystem: Glycolysis / Gluconeogenesis